Pathway: Taurine and hypotaurine metabolism - Enterobacter sp. AN-K1
KEGG pathway enk00430
Organism: Enterobacter sp. AN-K1 (Prokaryotes > Bacteria > Enterobacteria > Enterobacter)
The steps and any description are KEGG's general ones. This genome's genes are matched to them by orthology.
Class: Metabolism > Metabolism of other amino acids

[Phosphate acetyltransferase-acetate kinase pathway, acetyl-CoA => acetate (module M00579, complete in this genome)]
1. Acetyl-CoA <=> Acetyl phosphate. Acetyl-CoA + Orthophosphate <=> CoA + Acetyl phosphate (R00230, EC 2.3.1.8). Catalysed by phosphate acetyltransferase: pta (LOC22_03525).
2. Acetyl phosphate <=> Acetate. ATP + Acetate <=> ADP + Acetyl phosphate (R00315, EC 2.7.2.1). Catalysed by acetate kinase: ackA (LOC22_03520).

[Further reactions]
- Taurine => 5-L-Glutamyl-taurine. (5-L-Glutamyl)-peptide + Taurine <=> Peptide + 5-L-Glutamyl-taurine (R01687, EC 2.3.2.2). Catalysed by gamma-glutamyltranspeptidase / glutathione hydrolase: ggt (LOC22_09180), LOC22_15155.
- Taurine => Aminoacetaldehyde + Sulfite. Taurine + 2-Oxoglutarate + Oxygen <=> Sulfite + Aminoacetaldehyde + Succinate + CO2 (R05320, EC 1.14.11.17). Catalysed by taurine dioxygenase: tauD (LOC22_15400).

[Modules complete in this genome]
- Phosphate acetyltransferase-acetate kinase pathway, acetyl-CoA => acetate (M00579)
